Organism: Escherichia coli 536
Category: Metabolic
Propagated by homology from PW002109

Summary:
Cyclopropane fatty acids (CFA) are synthesized by the modification of an unsaturated bond of acyl chains of phospholipid bilayers by methylenation via cyclopropane fatty acyl phospholipid synthase. CFA phospholipid synthase is a unique enzyme in that it acts on the nonpolar part of the phospholipids. The bond that is modified is about nine to eleven carbon atoms from the glycerol backbone. S-adenosyl-L-methionine donates a methylene group to the cis double bond of the unsaturated fatty acid. CFA synthase acts on phosphatidylethanolamine, phosphatidylglycerol and phosphatidylcholine. Cyclopropane fatty acids in the cytoplasmic membrane protect cells from ethanol, high osmotic pressure and other environmental stressors.

Pathway: Cyclopropane Fatty Acid (CFA) Biosynthesis (PW334188)